A KEGG organism pathway
Organism: Devosia sp. I507 (Prokaryotes > Bacteria > Alphaproteobacteria > Devosia)
Genes are placed on KEGG's reference pathway by orthology. The organism may not use every step.

[Reactions]
* L-Tyrosine <=> 3-(4-Hydroxyphenyl)pyruvate. L-Tyrosine + 2-Oxoglutarate <=> 3-(4-Hydroxyphenyl)pyruvate + L-Glutamate (R00734, EC 2.6.1.1, 2.6.1.9). Catalysed by aspartate aminotransferase: C4375_13750; aspartate aminotransferase: C4375_03325; histidinol-phosphate aminotransferase: C4375_09075, C4375_15060.
* Prephenate => 3-(4-Hydroxyphenyl)pyruvate. Prephenate + NAD+ <=> 3-(4-Hydroxyphenyl)pyruvate + CO2 + NADH + H+ (R01728, EC 1.3.1.12). Catalysed by cyclohexadieny/prephenate dehydrogenase: C4375_09080.

The pathway described above: Novobiocin biosynthesis - Devosia sp. I507
KEGG pathway dei00401
Class: Metabolism > Biosynthesis of other secondary metabolites
